# Cardiolipin Biosynthesis CL(i-13:0/i-13:0/i-14:0/25:0) (SMP0382948)

Organism: Homo sapiens
Category: Metabolite Pathway / Metabolic

## Reactions among these elements
1. Dihydroxyacetone phosphate + NADH => Glycerol 3-phosphate + NAD; enzyme: Glycerol-3-phosphate dehydrogenase [NAD(+)], cytoplasmic (GPD1)
2. Isotridecanoyl-CoA + Glycerol 3-phosphate => Coenzyme A + LysoPA(i-13:0/0:0); enzyme: Glycerol-3-phosphate acyltransferase (GPAM)
3. LysoPA(i-13:0/0:0) + Isotridecanoyl-CoA => PA(i-13:0/i-13:0) + Coenzyme A; enzyme: 1-Acyl-sn-glycerol-3-phosphate acyltransferase epsilon (AGPAT5)
4. Cytidine triphosphate + PA(i-13:0/i-13:0) => Pyrophosphate + CDP-DG(i-13:0/i-13:0); enzyme: Phosphatidate cytidylyltransferase 2 (CDS2)
5. CDP-DG(i-13:0/i-13:0) + Glycerol 3-phosphate => PGP(i-13:0/i-13:0) + Cytidine monophosphate; enzyme: CDP-diacylglycerol--glycerol-3-phosphate 3-phosphatidyltransferase, mitochondrial (PGS1)

## Proteins
Glycerol-3-phosphate dehydrogenase [NAD(+)], cytoplasmic (GPD1, P21695); 1-Acyl-sn-glycerol-3-phosphate acyltransferase epsilon (AGPAT5, Q9NUQ2); Phosphatidate cytidylyltransferase 2 (CDS2, O95674); CDP-diacylglycerol--glycerol-3-phosphate 3-phosphatidyltransferase, mitochondrial (PGS1, Q32NB8); Phosphatidylglycerophosphatase and protein-tyrosine phosphatase 1 (PTPMT1, Q8WUK0); Cardiolipin synthase (CRLS1, Q9UJA2); Glycerol-3-phosphate acyltransferase

## Genes in the diagram
GPAM

## Metabolites
CDP-DG(i-13:0/i-13:0); Coenzyme A; Cytidine monophosphate; Cytidine triphosphate; Dihydroxyacetone phosphate; Glycerol 3-phosphate; Hydrogen Ion; Isotridecanoyl-CoA; LysoPA(i-13:0/0:0); NAD; NADH; PA(i-13:0/i-13:0); PG(16:0/16:0); PGP(i-13:0/i-13:0); Phosphate; Pyrophosphate; Water

## Description
Cardiolipin (CL) is an important component of the inner mitochondrial membrane where it constitutes about 20% of the total lipid composition. It is essential for the optimal function of numerous enzymes that are involved in mitochondrial energy metabolism (Wikipedia). Cardiolipin biosynthesis occurs mainly in the mitochondria, but there also exists an alternative synthesis route for CDP-diacylglycerol that takes place in the endoplasmic reticulum. This second route may supplement this pathway. All membrane-localized enzymes are coloured dark green in the image. First, dihydroxyacetone phosphate (or glycerone phosphate) from glycolysis is used by the cytosolic enzyme glycerol-3-phosphate dehydrogenase [NAD(+)] to synthesize sn-glycerol 3-phosphate. Second, the mitochondrial outer membrane enzyme glycerol-3-phosphate acyltransferase esterifies an acyl-group to the sn-1 position of sn-glycerol 3-phosphate to form 1-acyl-sn-glycerol 3-phosphate (lysophosphatidic acid or LPA). Third, the enzyme 1-acyl-sn-glycerol-3-phosphate acyltransferase converts LPA into phosphatidic acid (PA or 1,2-diacyl-sn-glycerol 3-phosphate) by esterifying an acyl-group to the sn-2 position of the glycerol backbone. PA is then transferred to the inner mitochondrial membrane to continue cardiolipin synthesis. Fourth, magnesium-dependent phosphatidate cytidylyltransferase catalyzes the conversion of PA into CDP-diacylglycerol. Fifth, CDP-diacylglycerol--glycerol-3-phosphate 3-phosphatidyltransferase synthesizes phosphatidylglycerophosphate (PGP). Sixth, phosphatidylglycerophosphatase and protein-tyrosine phosphatase dephosphorylates PGP to form phosphatidylglycerol (PG). Last, cardiolipin synthase catalyzes the synthesis of cardiolipin by transferring a phosphatidyl group from a second CDP-diacylglycerol to PG. It requires a divalent metal cation cofactor.

## References
PMID 16678169, PMID 21173190, PMID 22409430, PMID 18238778, PMID 16460752, PMID 24549054, PMID 7772607, PMID 14702039, PMID 17974005